Pathway: One carbon pool by folate - Brachybacterium sp. NBEC-018
KEGG pathway brha00670
Organism: Brachybacterium sp. NBEC-018 (Prokaryotes > Bacteria > Actinomycetota > Brachybacterium)
Genes are placed on KEGG's reference pathway by orthology. The organism may not use every step.
Only part of this genome's gene assignments is listed here.
Class: Metabolism > Metabolism of cofactors and vitamins

## Methionine degradation (module M00035, partly present)
Step 1: L-Methionine => S-Adenosyl-L-methionine. Orthophosphate + Diphosphate + S-Adenosyl-L-methionine <=> ATP + L-Methionine + H2O (R00177, EC 2.5.1.6). Catalysed by S-adenosylmethionine synthetase: metK (NLU66_12565).
Step 2: S-Adenosyl-L-methionine => S-Adenosyl-L-homocysteine. Reaction R04858.
Step 3: S-Adenosyl-L-homocysteine => L-Homocysteine. Reaction R00192.
Step 4: L-Serine + L-Homocysteine => L-Cystathionine. L-Serine + L-Homocysteine <=> L-Cystathionine + H2O (R01290, EC 4.2.1.22). Catalysed by cystathionine beta-synthase: NLU66_05430.

## Further reactions
  Tetrahydrofolate <=> 5,10-Methylenetetrahydrofolate. [Protein]-S8-aminomethyldihydrolipoyllysine + Tetrahydrofolate <=> Dihydrolipoylprotein + 5,10-Methylenetetrahydrofolate + Ammonia (R04125, EC 2.1.2.10). Catalysed by glycine cleavage system T protein (aminomethyltransferase): gcvT (NLU66_13980).
  5,10-Methenyltetrahydrofolate => Folinic acid. Folinic acid <=> 5,10-Methenyltetrahydrofolate + H2O (R02300, EC 2.1.2.10). Catalysed by glycine cleavage system T protein (aminomethyltransferase): gcvT.
  5,10-Methenyltetrahydrofolate => Tetrahydrofolate. 5'-Phosphoribosylglycinamide + 5,10-Methenyltetrahydrofolate + H2O <=> 5'-Phosphoribosyl-N-formylglycinamide + Tetrahydrofolate (R04326, EC 2.1.2.2). Catalysed by phosphoribosylglycinamide formyltransferase 1: purN (NLU66_07545).
  10-Formyltetrahydrofolate <=> Tetrahydrofolate. 10-Formyltetrahydrofolate + 5'-Phosphoribosylglycinamide <=> Tetrahydrofolate + 5'-Phosphoribosyl-N-formylglycinamide (R04325, EC 2.1.2.2). Catalysed by phosphoribosylglycinamide formyltransferase 1: purN.
  10-Formyltetrahydrofolate <=> Tetrahydrofolate. 10-Formyltetrahydrofolate + 1-(5'-Phosphoribosyl)-5-amino-4-imidazolecarboxamide <=> Tetrahydrofolate + 1-(5'-Phosphoribosyl)-5-formamido-4-imidazolecarboxamide (R04560, EC 2.1.2.3). Catalysed by phosphoribosylaminoimidazolecarboxamide formyltransferase / IMP cyclohydrolase: purH (NLU66_07550).

## Other genes on the map
  gcvP (NLU66_13970): glycine cleavage system P protein (glycine dehydrogenase) [K00281; EC 1.4.4.2]
  lpdA (NLU66_11685): dihydrolipoyl dehydrogenase [K00382; EC 1.8.1.4]
  gcvH (NLU66_13975): glycine cleavage system H protein [K02437]

## Modules complete in this genome
  Glycine cleavage system (M00621)
